One subsystem of AGORA2 Escherichia coli KTE137, a genome-scale metabolic model of Escherichia coli KTE137, version 2.01: 15 reactions and 23 genes.

reaction | equation | compartment | EC | gene rule | PMID
4-amino-5-hydroxymethyl-2-methylpyrimidine synthetase | 5-amino-1-(5-phospho-D-ribosyl)imidazole + H2O -> 4-Amino-5-hydroxymethyl-2-methylpyrimidine + glycolaldehyde + 0.5 O2 + phosphate | cytosol | - | WIY_RS02715 | -
hydroxymethylpyrimidine kinase (ATP) | 4-Amino-5-hydroxymethyl-2-methylpyrimidine + ATP -> 4-Amino-2-methyl-5-phosphomethylpyrimidine + ADP + H+ | cytosol | 2.7.1.49 | WIY_RS12440 | -
phosphomethylpyrimidine kinase | 4-Amino-2-methyl-5-phosphomethylpyrimidine + ATP -> 2-Methyl-4-amino-5-hydroxymethylpyrimidine diphosphate + ADP | cytosol | 2.7.4.7 | 1169387.3.2278_18.peg | -
thiamine-phosphate diphosphorylase | 2-Methyl-4-amino-5-hydroxymethylpyrimidine diphosphate + 4-Methyl-5-(2-phosphoethyl)-thiazole + H+ -> Diphosphate + Thiamin monophosphate | cytosol | 2.5.1.3 | WIY_RS02720 | -
Thiamin Phosphatase | H2O + Thiamin monophosphate -> phosphate + Thiamin | cytosol | 3.1.3.1, 3.1.3.100, 3.1.3.2 | WP_001298457.1 | -
thiamine kinase | ATP + Thiamin -> ADP + H+ + Thiamin monophosphate | cytosol | 2.7.1.89 | WIY_RS17700 or WP_001116601.1 | -
thiamine-phosphate kinase | ATP + Thiamin monophosphate -> ADP + Thiamine diphosphate | cytosol | 2.7.4.16 | WIY_RS20995 or WP_000742109.1 | -
Thiamine-phosphate diphosphorylase | 2-Methyl-4-amino-5-hydroxymethylpyrimidine diphosphate + 4-Methyl-5-[2-(phosphonooxy)ethyl]-1,3-thiazole-2-carboxylate + 2 H+ <-> CO2 + Diphosphate + Thiamin monophosphate | cytosol | - | 1169387.3.4308_5.peg | -
thiaminase | H2O + Thiamin -> 4-Amino-5-hydroxymethyl-2-methylpyrimidine + 4-Methyl-5-(2-hydroxyethyl)-thiazole + H+ | cytosol | 3.5.99.2 | WIY_RS19680 or WP_000766877.1 or WP_001237080.1 | -
hydroxyethylthiazole kinase | 4-Methyl-5-(2-hydroxyethyl)-thiazole + ATP -> 4-Methyl-5-(2-phosphoethyl)-thiazole + ADP + H+ | cytosol | 2.7.1.50 | WP_001195614.1 or WIY_RS12435 | -
4-amino-2-methyl-5-phosphomethylpyrimidine synthetase | 5-amino-1-(5-phospho-D-ribosyl)imidazole + H2O + NAD+ -> 4-Amino-2-methyl-5-phosphomethylpyrimidine + 2 Formate + 3 H+ + NADH | cytosol | - | - | -
4-amino-2-methyl-5-phosphomethylpyrimidine synthetase | 5-amino-1-(5-phospho-D-ribosyl)imidazole + S-Adenosyl-L-methionine -> 4-Amino-2-methyl-5-phosphomethylpyrimidine + carbon monoxide + 5-Deoxyadenosine + Formate + 2 H+ + L-methionine | cytosol | - | 1169387.3.4309_16.peg | -
tRNA uracil 4-sulfurtransferase | Adenylyl-[ThiS protein] + S-sulfanylcysteine-[IscS protein] + NADPH <-> AMP + HS-[IscS protein] + NADP+ + Thiocarboxy-[ThiS protein] | cytosol | - | 1169387.3.486_15.peg | -
Thiazole synthase | 1-deoxy-D-xylulose 5-phosphate + Iminoglycine + Thiocarboxy-[ThiS protein] <-> 2-[(2R,5Z)-2-Carboxy-4-methylthiazol-5(2H)-ylidene]ethyl phosphate + 2 H2O + H+ + [ThiS protein] | cytosol | - | 1169387.3.4305.peg | -
thiazole phosphate synthesis | ATP + L-cysteine + 1-deoxy-D-xylulose 5-phosphate + L-tyrosine -> 4-Hydroxy-benzyl alcohol + 4-Methyl-5-(2-phosphoethyl)-thiazole + L-alanine + AMP + CO2 + H2O + H+ + Diphosphate | cytosol | - | (WIY_RS02730 or WP_001166248.1) and WP_000144571.1 and unknown gene and WIY_RS02725 and unknown gene and WIY_RS02735 | -

Genes: WIY_RS02715, 1169387.3.4309_16.peg, 1169387.3.4305.peg, WP_001195614.1, WIY_RS12435, WIY_RS12440, 1169387.3.2278_18.peg, 1169387.3.486_15.peg, WP_001298457.1, WIY_RS02730, WP_001166248.1, WP_000144571.1, WIY_RS02725, WIY_RS02735, WIY_RS17700, WP_001116601.1, WIY_RS19680, WP_000766877.1, WP_001237080.1, WIY_RS20995, WP_000742109.1, WIY_RS02720, 1169387.3.4308_5.peg

Subsystem: Thiamine metabolism